Starch and sucrose metabolism in an organism or community that the file does not name
Subsystem of SRR9275011.asm1 (Gibbons-Lab/2021_microbiome_course_data), a genome-scale metabolic model of an organism or community that the file does not name. It holds 13 reactions and 11 genes.
The model file names no subsystems; reactions are grouped by the subsystem or pathway that their identifiers have in BiGG, VMH, KEGG or MetaCyc, so a group may be only a fragment of its pathway.

- Cellobiose + H2O ⇌ 2 D-Glucose in the cytosol. Beta-glucosidase (EC 3.2.1.21, 3.2.1.74), encoded by k141_28_23 or k141_3_5.
- H2O + Maltose 6'-phosphate ⇌ D-Glucose 6-phosphate + D-Glucose in the cytosol. Maltose 6  phosphate glucosidase (EC 3.2.1.122), no gene assigned.
- H2O + Sucrose 6-phosphate → Beta-D-fructose + D-Glucose 6-phosphate in the cytosol. FFSD_2, encoded by k141_24_23.
- 4 ADPglucose → 4 ADP + Glycogen 4 units linear glucan + 4 H+ in the cytosol. Glycogen synthase  ADPGlc   4 units, no gene assigned.
- Glycogen 4 units linear glucan → Branching glycogen 4 units in the cytosol. 1 4 alpha glucan branching enzyme  glyg4n   bglyg4n, encoded by k141_83_26.
- Branching glycogen 4 units + 4 Phosphate → 4 D-Glucose 1-phosphate in the cytosol. Glycogen phosphorylase  4 units, encoded by k141_76_33.
- Branching glycogen 4 units → Glycogen 4 units linear glucan in the cytosol. Glycogen debranching enzyme  bglyg4n   glyg4n, encoded by k141_68_18.
- Glycogen 4 units linear glucan + 4 Phosphate → 4 D-Glucose 1-phosphate in the cytosol. Glycogen phosphorylase  4 units, encoded by k141_76_33.
- Branching glycogen 4 units + H2O → Maltotetraose in the cytosol. Isoamylase, encoded by k141_68_18.
- ATP + Maltose ⇌ ADP + H+ + Alpha-maltose 1-phosphate in the cytosol. RXN-12960, encoded by k141_64_71.
- 2 Alpha-maltose 1-phosphate → Glycogen 4 units linear glucan + 2 Phosphate in the cytosol. Maltosyltransferase  4 units specific, encoded by k141_5_26.
- H2O + Maltose → 2 D-Glucose in the cytosol. Alpha glucosidase (EC 3.2.1.20), encoded by k141_31_27 or k141_58_13 or k141_64_71.
- Maltose + Phosphate → H2O + Maltose 6'-phosphate in the cytosol. MNXR86162, encoded by k141_86_16.

Genes: k141_28_23, k141_3_5, k141_24_23, k141_83_26, k141_76_33, k141_68_18, k141_64_71, k141_31_27, k141_58_13, k141_5_26, k141_86_16